One subsystem of SciMM904wyr1 (JBEI/jqmm), a genome-scale metabolic model of Saccharomyces cerevisiae S288C: 13 reactions and 22 genes.

1. Aconitate hydratase, EC 4.2.1.3
   Citrate ⇌ Isocitrate  (cytosol)
   Genes: ACO1 [YLR304C]

2. ICDHy
   Isocitrate + NADP+ → 2-Oxoglutarate + CO2 + NADPH  (cytosol)
   Genes: IDP2 [YLR174W]

3. Citrate synthase, EC 2.3.3.1, 2.3.3.16, 2.3.3.3
   Acetyl-CoA + H2O + Oxaloacetate → Citrate + CoA + H+  (mitochondrion)
   Genes: CIT1 [YNR001C] or CIT3 [YPR001W]

4. Aconitate hydratase, EC 4.2.1.3
   Citrate ⇌ Isocitrate  (mitochondrion)
   Genes: ACO1 [YLR304C] or ACO2 [YJL200C]

5. Isocitrate dehydrogenase  NAD, EC 1.1.1.286, 1.1.1.41
   Isocitrate + NAD+ → 2-Oxoglutarate + CO2 + NADH  (mitochondrion)
   Genes: IDH1 [YNL037C] and IDH2 [YOR136W]

6. Oxoglutarate dehydrogenase  lipoamide, EC 1.2.4.2
   2-Oxoglutarate + H+ + Lipoamide → CO2 + S-Succinyldihydrolipoamide  (mitochondrion)
   Genes: KGD1 [YIL125W] and KGD2 [YDR148C] and LPD1 [YFL018C]

7. Oxoglutarate dehydrogenase  dihydrolipoamide S succinyltransferase, EC 2.3.1.61
   CoA + S-Succinyldihydrolipoamide → Dihydrolipoamide + Succinyl-CoA  (mitochondrion)
   Genes: KGD1 [YIL125W] and KGD2 [YDR148C] and LPD1 [YFL018C]

8. Succinate  CoA ligase  ADP forming, EC 6.2.1.5
   ATP + CoA + Succinate ⇌ ADP + Phosphate + Succinyl-CoA  (mitochondrion)
   Genes: LSC2 [YGR244C] and LSC1 [YOR142W]

9. Isocitrate dehydrogenase  NADP, EC 1.1.1.42
   Isocitrate + NADP+ → 2-Oxoglutarate + CO2 + NADPH  (mitochondrion)
   Genes: IDP1 [YDL066W]

10. Citrate synthase, EC 2.3.3.1, 2.3.3.16, 2.3.3.3
   Acetyl-CoA + H2O + Oxaloacetate → Citrate + CoA + H+  (peroxisome)
   Genes: CIT2 [YCR005C]

11. Isocitrate dehydrogenase  NADP, EC 1.1.1.42
   Isocitrate + NADP+ → 2-Oxoglutarate + CO2 + NADPH  (peroxisome)
   Genes: IDP3 [YNL009W]

12. Itaconate  CoA ligase  ADP forming   mitochondrial, EC 6.2.1.5
   ATP + CoA + Itaconate ⇌ ADP + Itaconyl-CoA + Phosphate  (mitochondrion)
   Genes: LSC2 [YGR244C] and LSC1 [YOR142W]

13. Succinate dehydrogenase  ubiquinone 6   mitochondrial, EC 1.3.5.1
   Ubiquinone-6 + Succinate ⇌ Fumarate + Ubiquinol-6  (mitochondrion)
   Genes: (SDH4 [YDR178W] and SDH3 [YKL141W] and SDH1 [YKL148C] and SDH2 [YLL041C]) or (SDH3 [YKL141W] and SDH1 [YKL148C] and SDH2 [YLL041C] and SHH4 [YLR164W]) or (SDH4 [YDR178W] and SDH1 [YKL148C] and SDH2 [YLL041C] and SHH3 [YMR118C]) or (SDH4 [YDR178W] and SDH9 [YJL045W] and SDH3 [YKL141W] and SDH2 [YLL041C])

Subsystem: Citric Acid Cycle